One subsystem of Gut microbiome atlas model msp_1412, a genome-scale metabolic model of Prevotella disiens (metagenomic species pangenome msp_1412): 4 reactions.
The model file names no subsystems; reactions are grouped by the subsystem or pathway that their identifiers have in BiGG, VMH, KEGG or MetaCyc, so a group may be only a fragment of its pathway.

1. Carbonic acid hydro-lyase, EC 4.2.1.1
   H+ + H2CO3 <=> H2O + CO2  (cytosol)

2. Ammonia:(acceptor) oxidoreductase, EC 1.7.1.10, 1.7.99.1
   NADH + 2 H+ + Hydroxylamine => H2O + NAD + NH3  (cytosol)

3. ATP:carbamate phosphotransferase, EC 2.7.2.2
   ADP + Carbamoylphosphate => ATP + H+ + Carbamate  (cytosol)

4. ethylnitronate:oxygen 2-oxidoreductase (nitrite-forming), EC 1.13.12.16
   O2 + FMNH2 + Ethylnitronate => H2O + FMN + Acetaldehyde + Nitrite  (cytosol)

Subsystem: Nitrogen metabolism